Reactions with no subsystem in an organism or community that the file does not name
Subsystem of P3_A8 (Mvgnu/glyclact), a genome-scale metabolic model of an organism or community that the file does not name. It holds 368 reactions and 22 genes.

- NADH + Phenylacetaldehyde <-> NAD+ + Phenylethyl alcohol in the cytosol. Aryl alcohol dehydrogenase, no gene assigned.
- 3'-Phosphoadenylylselenate + Reduced thioredoxin -> 2 H+ + Adenosine 3',5'-bisphosphate + Selenite + Oxidized thioredoxin in the cytosol. Phosphoadenylyl selenate reductase  thioredoxin, encoded by LAMEPOGC_01971.
- AMP + H2O -> IMP + Ammonia in the cytosol. AMP deaminase, encoded by LAMEPOGC_05304.
- L-Asparagine + H2O -> L-Aspartate + H+ + Ammonia in the cytosol. L-asparaginase, encoded by LAMEPOGC_05669.
- L-Aspartate + H2O + O2 -> Hydrogen peroxide + H+ + Ammonia + Oxaloacetate in the cytosol. L-aspartate oxidase (deaminating; oxaloacetate), encoded by LAMEPOGC_05761.
- 0.000223 10-Formyltetrahydrofolate + 0.513689 L-Alanine + 0.000223 S-Adenosyl-L-methionine + 0.295792 L-Arginine + 0.241055 L-Asparagine + 0.241055 L-Aspartate + 54.1248 ATP + 0.005205 Calcium + 0.005205 Chloride + 0.000576 CoA + 0.0001 Co2+ + 0.133508 CTP + 0.000709 Copper + 0.09158 L-Cysteine + 0.026166 DATP + 0.027017 DCTP + 0.027017 DGTP + 0.026166 DTTP + 0.000223 FAD + 0.006715 Fe2+ + 0.007808 Iron (Fe3+) + 0.26316 L-Glutamine + 0.26316 L-Glutamate + 0.612638 Glycine + 0.215096 GTP + 48.6015 H2O + 0.094738 L-Histidine + 0.290529 L-Isoleucine + 0.195193 Potassium + 0.450531 L-Leucine + 0.343161 L-Lysine + 0.153686 L-Methionine + 0.008675 Magnesium + 0.000223 5,10-Methylenetetrahydrofolate + 0.000691 Manganese + 0.0001 Menaquinol 8 + 0.001831 NAD+ + 0.000447 NADP+ + 0.185265 L-Phenylalanine + 0.221055 L-Proline + 0.000223 Pyridoxal 5'-phosphate + 0.000223 Riboflavin C17H20N4O6 + 0.215792 L-Serine + 0.004338 Sulfate + 0.000223 5,6,7,8-Tetrahydrofolate + 0.000223 Thiamine diphosphate + 0.253687 L-Threonine + 0.056843 L-Tryptophan + 0.137896 L-Tyrosine + 0.1 Undecaprenyl-diphospho-N-acetylmuramoyl-(N-acetylglucosamine)-L-ala-D-glu-meso-2,6-diaminopimeloyl-D-ala-D-ala + 0.144104 UTP + 0.423162 L-Valine + 0.000341 Zinc -> 53.95 ADP + 53.95 H+ + 53.9457 Phosphate + 0.773903 Diphosphate in the cytosol. Biomass reaction, no gene assigned.
- 2 Hydrogen peroxide -> 2 H2O + O2 in the periplasm. Catalase  periplasm, encoded by LAMEPOGC_03852.
- L-Cysteine + H+ + NADPH -> L-Alanine + Hydrogen sulfide + NADP+ in the cytosol. Cysteine lyase (nadph), encoded by LAMEPOGC_04627.
- Dihydromonapterin + H+ + NADH -> NAD+ + Tetrahydromonapterin in the cytosol. Dihydromonapterin reductase, encoded by LAMEPOGC_04281.
- 1,4-Dihydroxy-2-naphthoate + NAD+ + All-trans-Octaprenyl diphosphate -> 2-Demethylmenaquinone 8 + CO2 + NADH + Diphosphate in the cytosol. 1 4 dihydroxy 2 naphthoate octaprenyltransferase, no gene assigned.
- Flavodoxin (oxidized) - obsolete + H+ + NADPH -> Flavodoxin (reduced) - obsolete + NADP+ in the cytosol. Flavodoxin reductase (NADPH) (EC 1.19.1.1), encoded by LAMEPOGC_00839.
- D-Galactose <-> Alpha D galactose in the cytosol. Aldose 1 epimerase, no gene assigned.
- Alpha D galactose + ATP -> ADP + Alpha-D-Galactose 1-phosphate + H+ in the cytosol. Galactokinase, encoded by LAMEPOGC_05327.
- ATP + L-Glutamate + Ammonia -> ADP + L-Glutamine + Phosphate in the cytosol. Glutamine synthetase, encoded by LAMEPOGC_00307.
- Glycine + H2O + O2 -> Glyoxylate + Hydrogen peroxide + H+ + Ammonia in the cytosol. Glycine oxidase, encoded by LAMEPOGC_01023.
- 2-Hydroxyphenylacetate + H+ + NADH + O2 -> H2O + Homogentisate + NAD+ in the cytosol. 2--hydroxyphenylacetate hydroxylase, no gene assigned.
- Hydrogen peroxide + H+ + NADH -> 2 H2O + NAD+ in the cytosol. NADH peroxidase (EC 1.11.1.1), encoded by LAMEPOGC_03822 or LAMEPOGC_04965.
- H+ + NADH + O2 -> Hydrogen peroxide + NAD+ in the cytosol. NADH oxidase (EC 1.6.3.1, 1.6.3.3), encoded by LAMEPOGC_02242 or LAMEPOGC_03822 or LAMEPOGC_04100.
- C'-(3-Indolyl)-glycerol 3-phosphate -> Glyceraldehyde 3-phosphate + Indole in the cytosol. Tryptophan synthase, encoded by LAMEPOGC_00749.
- Indole + L-Serine <-> H2O + L-Tryptophan in the cytosol. Tryptophan synthase, encoded by LAMEPOGC_00749.
- Indolepyruvate + L-Tyrosine <-> 3-(4-Hydroxyphenyl)pyruvate + L-Tryptophan in the cytosol. Aromatic amino acid aminotransferase tyrosine, no gene assigned.
- H2O + Urea -> CO2 + 2 Ammonia in the cytosol. Urease, encoded by LAMEPOGC_04766 and LAMEPOGC_04768 and LAMEPOGC_04770 and LAMEPOGC_04771.
- 1,3-Propanediol <-> in the extracellular space. 1,3-Propanediol exchange, no gene assigned.
- 1,4-alpha-D-glucan <-> in the extracellular space. 1,4-alpha-D-glucan exchange (EC 2.4.1.161), no gene assigned.
- 2',3'-Cyclic AMP <-> in the extracellular space. 2',3'-Cyclic AMP exchange, no gene assigned.
- 2',3'-Cyclic CMP <-> in the extracellular space. 2',3'-Cyclic CMP exchange, no gene assigned.
- 2',3'-Cyclic GMP <-> in the extracellular space. 2',3'-Cyclic GMP exchange, no gene assigned.
- 2',3'-Cyclic UMP <-> in the extracellular space. 2',3'-Cyclic UMP exchange, no gene assigned.
- 2,3-diaminopropionate <-> in the extracellular space. 2,3-diaminopropionate exchange, no gene assigned.
- 2-3-dihydroxybenzoylserine trimer <-> in the extracellular space. 2-3-dihydroxybenzoylserine trimer Exchange, no gene assigned.
- 2,5-diketo-D-gluconate <-> in the extracellular space. 2 5 diketo D gluconate exchange, no gene assigned.
- Meso-2,6-Diaminoheptanedioate <-> in the extracellular space. Meso-2,6-Diaminoheptanedioate exchange, no gene assigned.
- 2-Aminoethylphosphonate <-> in the extracellular space. EX_2ameph_e, no gene assigned.
- 2-Dehydro-3-deoxy-D-gluconate <-> in the extracellular space. 2-Dehydro-3-deoxy-D-gluconate exchange, no gene assigned.
- 2 Hydroxymethyl phenol <-> in the extracellular space. 2  Hydroxymethyl phenol exchange, no gene assigned.
- N 2 methyl 3 5 dinitrophenyl 4 methyl 3 5 dinitroaniline <-> in the extracellular space. N  2 methyl 3 5 dinitrophenyl  4 methyl 3 5 dinitroaniline exchange, no gene assigned.
- 2 methylbutyraldehyde <-> in the extracellular space. 2 methylbutyraldehyde exchange, no gene assigned.
- 2-Oxobutanoate <-> in the extracellular space. 2-Oxobutanoate exchange, no gene assigned.
- 2-Phosphoglycolate <-> in the extracellular space. 2 Phosphoglycolate exchange, no gene assigned.
- 3,4-Dihydroxyphenylacetaldehyde <-> in the extracellular space. 3,4-Dihydroxyphenylacetaldehyde exchange, no gene assigned.
- N N bis 3 5 dinitrotolyl amine <-> in the extracellular space. N N bis 3 5 dinitrotolyl  amine exchange, no gene assigned.
- 3 AMP <-> in the extracellular space. 3'-AMP exchange, no gene assigned.
- 3 CMP <-> in the extracellular space. 3'-cmp exchange, no gene assigned.
- Guanosine 3 phosphate <-> in the extracellular space. 3'-GMP exchange, no gene assigned.
- 3-hydroxycinnamic acid <-> in the extracellular space. 3-hydroxycinnamic acid exchange, no gene assigned.
- 3-(3-hydroxy-phenyl)propionate <-> in the extracellular space. 3-(3-hydroxy-phenyl)propionate exchange, no gene assigned.
- 3-Methylbutanoic acid <-> in the extracellular space. 3-Methylbutanoic acid exchange, no gene assigned.
- 3 UMP <-> in the extracellular space. 3'-UMP exchange, no gene assigned.
- 4-Aminobutanoate <-> in the extracellular space. 4-Aminobutanoate exchange, no gene assigned.
- 4-Amino-5-hydroxymethyl-2-methylpyrimidine <-> in the extracellular space. 4-Amino-5-hydroxymethyl-2-methylpyrimidin e exchange, no gene assigned.
- 4-Hydroxy-benzyl alcohol <-> in the extracellular space. 4-Hydroxy-benzyl alcohol exchange, no gene assigned.
- 4-Hydroxybenzaldehyde <-> in the extracellular space. 4-Hydroxybenzaldehyde exchange, no gene assigned.
- 4-Hydroxybenzoate <-> in the extracellular space. EX 4hbz LPAREN e RPAREN, no gene assigned.
- 4 Hydroxyphenylacetic acid C8H8O3 <-> in the extracellular space. 4 hydroxy phenylacetic acid exhcnage, no gene assigned.
- 4-Hydroxyphenylacetaldehyde <-> in the extracellular space. 4-Hydroxyphenylacetaldehyde exchange, no gene assigned.
- 4-Hydroxyphenylacetate <-> in the extracellular space. 4 hydroxyphenylacetate exchange, no gene assigned.
- Trans 4 Hydroxy L proline <-> in the extracellular space. Exchange reaction for hydroxy proline, no gene assigned.
- 4 Oxopentanoate <-> in the extracellular space. 4 Oxopentanoate exchange, no gene assigned.
- 5-Dehydro-D-gluconate <-> in the extracellular space. 5-Dehydro-D-gluconate exchange, no gene assigned.
- L-alanine-L-glutamate <-> in the extracellular space. L-alanine-L-glutamate exchange, no gene assigned.
- Alpha L Arabinan <-> in the extracellular space. Alpha L Arabinan exchange, no gene assigned.
- L-Cysteate <-> in the extracellular space. L-Cysteate exchange, no gene assigned.
- 3 Hydroxydodecanoic acid <-> in the extracellular space. R  3 Hydroxydodecanoic acid exchange, no gene assigned.
- 3 hydroxyoctanoic acid <-> in the extracellular space. R  3 hydroxyoctanoic acid exchange, no gene assigned.
- L Arabinitol <-> in the extracellular space. L Arabinitol exchange, no gene assigned.
- L Arabinitol <-> in the extracellular space. L Arabinitol exchange, no gene assigned.
- Acetate <-> in the extracellular space. Acetate exchange, no gene assigned.
- Acetoacetate <-> in the extracellular space. Acetoacetate exchange, no gene assigned.
- Acetaldehyde <-> in the extracellular space. Acetaldehyde exchange, no gene assigned.
- N-Acetyl-D-glucosamine <-> in the extracellular space. N-Acetyl-D-glucosamine exchange, no gene assigned.
- N-Acetyl-D-mannosamine <-> in the extracellular space. N-Acetyl-D-mannosamine exchange, no gene assigned.
- N-Acetylneuraminate <-> in the extracellular space. N-Acetylneuraminate exchange, no gene assigned.
- O-Acetyl-L-serine <-> in the extracellular space. O-Acetyl-L-serine exchange, no gene assigned.
- R Acetoin <-> in the extracellular space. EX actn R LPAREN e RPAREN, no gene assigned.
- Acetamide <-> in the extracellular space. EX ad LPAREN e RPAREN, no gene assigned.
- Adenine <-> in the extracellular space. Adenine exchange, no gene assigned.
- Beta-Alanine <-> in the extracellular space. Beta-Alanine exchange, no gene assigned.
- Ala L asp L <-> in the extracellular space. Ala L asp L exchange, no gene assigned.
- Ala L glu L <-> in the extracellular space. Ala L glu L exchange, no gene assigned.
- Ala-L-Thr-L <-> in the extracellular space. EX_ala_L_thr__L_e, no gene assigned.
- D-Alanine <-> in the extracellular space. D-Alanine exchange, no gene assigned.
- L-Alanine <-> in the extracellular space. L-Alanine exchange, no gene assigned.
- Ala-Gln <-> in the extracellular space. Ala-gln exchange, no gene assigned.
- Ala-His <-> in the extracellular space. Ala-His exchange, no gene assigned.
- Ala-Leu <-> in the extracellular space. Ala-leu exchange, no gene assigned.
- D-Alanyl-D-alanine <-> in the extracellular space. D-Alanyl-D-alanine exchange, no gene assigned.
- L-alanylglycine <-> in the extracellular space. L-alanylglycine exchange, no gene assigned.
- L alaninylhistidine <-> in the extracellular space. L alaninylhistidine exchange, no gene assigned.
- L alaninylleucine <-> in the extracellular space. L alaninylleucine exchange, no gene assigned.
- L alaninylthreonine <-> in the extracellular space. L alaninylthreonine exchange, no gene assigned.
- L alaninyltryptophan <-> in the extracellular space. L alaninyltryptophan exchange, no gene assigned.
- D-Allose <-> in the extracellular space. D-Allose exchange, no gene assigned.
- N-Acetyl-D-glucosamine(anhydrous)N-Acetylmuramic acid <-> in the extracellular space. N-Acetyl-D-glucosamine(anhydrous)N-Acetylmuramic acid exchange, no gene assigned.
- L-Arabinose <-> in the extracellular space. L-Arabinose exchange, no gene assigned.
- Arbutin <-> in the extracellular space. Arbutin exchange, no gene assigned.
- L-Arginine <-> in the extracellular space. L-Arginine exchange, no gene assigned.
- L-Ascorbate <-> in the extracellular space. L-Ascorbate exchange, no gene assigned.
- L-Asparagine <-> in the extracellular space. L-Asparagine exchange, no gene assigned.
- Arsenite <-> in the extracellular space. Arsenite exchange, no gene assigned.
- Arsenate <-> in the extracellular space. Arsenate exchange, no gene assigned.
- L-Aspartate <-> in the extracellular space. L-Aspartate exchange, no gene assigned.
- Beta alanylL alanine <-> in the extracellular space. Beta alanyl L alanine exchange, no gene assigned.
- Beta alanyl beta alanine <-> in the extracellular space. Beta alanyl beta alanine exchange, no gene assigned.
- Beta alanylL glycine <-> in the extracellular space. Beta alanyl L glycine exchange, no gene assigned.
- Beta alanylL leucine <-> in the extracellular space. Beta alanyl L leucine exchange, no gene assigned.
- Beta Alaninamide <-> in the extracellular space. Beta Alaninamide exchange, no gene assigned.
- R R 2 3 Butanediol <-> in the extracellular space. R R  2 3 Butanediol exchange, no gene assigned.
- Biotin <-> in the extracellular space. Biotin exchange, no gene assigned.
- Butanol <-> in the extracellular space. Butanol exchange, no gene assigned.
- Butyrate (n-C4:0) <-> in the extracellular space. Butyrate (n-C4:0) exchange, no gene assigned.
- Butanesulfonate <-> in the extracellular space. Butanesulfonate exchange, no gene assigned.
- Butanesulfonate <-> in the extracellular space. Butanesulfonate exchange, no gene assigned.
- Benzoate <-> in the extracellular space. Benzoate exchange, no gene assigned.
- Benzaldehyde <-> in the extracellular space. Benzaldehyde exchange, no gene assigned.
- Benzyl alcohol <-> in the extracellular space. Benzyl alcohol exchange, no gene assigned.
- Calcium <-> in the extracellular space. Calcium exchange (EC 3.6.3.8), no gene assigned.
- L-Carnosine <-> in the extracellular space. Exchange reaction for carnosine, no gene assigned.
- Cellulose (n=4 repeating units) <-> in the extracellular space. Cellulose (n=4 repeating units) exchange, no gene assigned.
- Cellobiose <-> in the extracellular space. Cellobiose exchange, no gene assigned.
- Cys Gly <-> in the extracellular space. Cys-Gly exchange, no gene assigned.
- Choline <-> in the extracellular space. Choline exchange, no gene assigned.
- Choline sulfate <-> in the extracellular space. EX chols LPAREN e RPAREN, no gene assigned.
- Chorismate <-> in the extracellular space. Chorismate exchange, no gene assigned.
- Chsterol c <-> in the extracellular space. Cholesterol exchange, no gene assigned.
- N,N'-diacetylchitobiose <-> in the extracellular space. Chitobiose exchange, no gene assigned.
- Citrate <-> in the extracellular space. Citrate exchange, no gene assigned.
- Chloride <-> in the extracellular space. Chloride exchange, no gene assigned.
- Carboxymycobactin T (R=8 carbon, final carbon is carboxyl group) <-> in the extracellular space. Carboxymycobactin T  R8 carbon  final carbon is carboxyl group  exchange, no gene assigned.
- CO2 <-> in the extracellular space. CO2 exchange, no gene assigned.
- Carbon monoxide <-> in the extracellular space. EX co LPAREN e RPAREN, no gene assigned.
- Co2+ <-> in the extracellular space. Co2+ exchange, no gene assigned.
- L-Carnitine <-> in the extracellular space. L-Carnitine exchange, no gene assigned.
- Cytosine <-> in the extracellular space. Cytosine exchange, no gene assigned.
- Crotonobetaine <-> in the extracellular space. Crotonobetaine exchange, no gene assigned.
- Copper <-> in the extracellular space. Cu2+ exchange, no gene assigned.
- Cu+ <-> in the extracellular space. Cu+ exchange, no gene assigned.
- Hydrogen cyanide <-> in the extracellular space. Hydrogen cyanide exchange, no gene assigned.
- L-Cysteine <-> in the extracellular space. L-Cysteine exchange, no gene assigned.
- Cytidine <-> in the extracellular space. Cytidine exchange, no gene assigned.
- Deoxyadenosine <-> in the extracellular space. Deoxyadenosine exchange, no gene assigned.
- Decanoate (n-C10:0) <-> in the extracellular space. Decanoate (n-C10:0) exchange, no gene assigned.
- Deoxycytidine <-> in the extracellular space. Deoxycytidine exchange, no gene assigned.
- Dextrin <-> in the extracellular space. Dextrin exchange, no gene assigned.
- Deoxyguanosine <-> in the extracellular space. Deoxyguanosine exchange, no gene assigned.
- Deoxyinosine <-> in the extracellular space. Deoxyinosine exchange, no gene assigned.
- Dimethyl sulfone <-> in the extracellular space. Dimethyl sulfone exchange, no gene assigned.
- Dopamine <-> in the extracellular space. Dopamine exchange, no gene assigned.
- Deoxyribose <-> in the extracellular space. Deoxy D Ribose exchange, no gene assigned.
- Deoxyuridine <-> in the extracellular space. Deoxyuridine exchange, no gene assigned.
- 1-deoxy-D-xylulose <-> in the extracellular space. 1-deoxy-D-xylulose Exchange, no gene assigned.
- D-Xylonate <-> in the extracellular space. D-Xylonate exchange, no gene assigned.
- Ethanesulfonate <-> in the extracellular space. Ethanesulfonate exchange, no gene assigned.
- Ethanesulfonate <-> in the extracellular space. Ethanesulfonate exchange, no gene assigned.
- Ethanol <-> in the extracellular space. Ethanol exchange, no gene assigned.
- FAD <-> in the extracellular space. Exchange of Flavin adenine dinucleotide oxidized, no gene assigned.
- Fe2+ <-> in the extracellular space. Fe2+ exchange, no gene assigned.
- Iron (Fe3+) <-> in the extracellular space. Fe3+ exchange, no gene assigned.
- Fe(III)dicitrate <-> in the extracellular space. Fe(III)dicitrate exchange, no gene assigned.
- 2-3-dihydroxybenzoylserine trimer-Fe-III <-> in the extracellular space. 2-3-dihydroxybenzoylserine trimer-Fe-III Exchange, no gene assigned.
- Ferrypyoverdine P putida KT2440 specific <-> in the extracellular space. Ferrypyoverdine  P putida KT2440 specific  exchange, no gene assigned.
- FMN C17H19N4O9P <-> in the extracellular space. FMN exchange, no gene assigned.
- Folate <-> in the extracellular space. EX fol LPAREN e RPAREN, no gene assigned.
- Formate <-> in the extracellular space. Formate exchange, no gene assigned.
- N-Formimidoyl-L-glutamate <-> in the extracellular space. Exchange of N-Formimidoyl-L-Glutamate, no gene assigned.
- D-Fructose <-> in the extracellular space. D-Fructose exchange, no gene assigned.
- L-Fucose <-> in the extracellular space. L-Fucose exchange, no gene assigned.
- Fumarate <-> in the extracellular space. Fumarate exchange, no gene assigned.
- Sn-Glycero-3-phosphocholine <-> in the extracellular space. Sn-Glycero-3-phosphocholine exchange, no gene assigned.
- Glycerophosphoglycerol <-> in the extracellular space. Glycerophosphoglycerol exchange, no gene assigned.
- Sn-Glycero-3-phospho-1-inositol <-> in the extracellular space. Sn-Glycero-3-phospho-1-inositol exchange, no gene assigned.
- Glycerophosphoserine <-> in the extracellular space. Glycerophosphoserine exchange, no gene assigned.
- Beta D-Galactose <-> in the extracellular space. Beta D-Galactose exchange, no gene assigned.
- D-Galactose <-> in the extracellular space. D-Galactose exchange, no gene assigned.
- D-Galactarate <-> in the extracellular space. D-Galactarate exchange, no gene assigned.
- D-Galactonate <-> in the extracellular space. D-Galactonate exchange, no gene assigned.
- L-Galactonate <-> in the extracellular space. L-Galactonate exchange, no gene assigned.
- Galactomannan(n=4 repeat units mannose, alpha-1,4 man) <-> in the extracellular space. Galactomannan(n=4 repeat units mannose, beta-1,4 man) exchange, no gene assigned.
- Galactomannan(n=6 repeat units mannose, alpha-1,4 man) <-> in the extracellular space. Galactomannan(n=6 repeat units mannose, beta-1,4 man) exchange, no gene assigned.
- Galactitol <-> in the extracellular space. Galactitol exchange, no gene assigned.
- D-Galacturonate <-> in the extracellular space. D-Galacturonate exchange, no gene assigned.
- D-Glucosamine <-> in the extracellular space. D-Glucosamine exchange, no gene assigned.
- Glycolaldehyde <-> in the extracellular space. Glycolaldehyde exchange, no gene assigned.
- D-Glucose <-> in the extracellular space. D-Glucose exchange, no gene assigned.
- Alpha D-glucose <-> in the extracellular space. EX_glc__aD_e, no gene assigned.
- Glucomannan (n=4 repeat units, glc beta-1,4 man) <-> in the extracellular space. Glucomannan (n=4 repeat units, glc beta-1,4 man) exchange, no gene assigned.
- Glucomannan (n=6 repeat units, glc beta-1,4 man) <-> in the extracellular space. Glucomannan (n=6 repeat units, glc beta-1,4 man) exchange, no gene assigned.
- D Gluconate <-> in the extracellular space. D Gluconate exchange, no gene assigned.
- D-Glucarate <-> in the extracellular space. D-Glucarate exchange, no gene assigned.
- D-Glucuronate <-> in the extracellular space. D-Glucuronate exchange, no gene assigned.
- L-Glutamine <-> in the extracellular space. L-Glutamine exchange, no gene assigned.
- L-Glutamate <-> in the extracellular space. L-Glutamate exchange, no gene assigned.
- Beta-1,3/1,4-glucan (Barley, n=4, Glc beta1->3,4 Glc) <-> in the extracellular space. Beta-1,3/1,4-glucan (Barley, n=4, Glc beta1->3,4 Glc) exchange, no gene assigned.
- Beta-1,3/1,4-glucan (Barley, n=6, Glc beta1->3,4 Glc) <-> in the extracellular space. Beta-1,3/1,4-glucan (Barley, n=6, Glc beta1->3,4 Glc) exchange, no gene assigned.
- Gly asn L <-> in the extracellular space. Gly asn L exchange, no gene assigned.
- Gly asp L <-> in the extracellular space. Gly asp L exchange, no gene assigned.
- Gly-Cys <-> in the extracellular space. Gly-cys exchange, no gene assigned.
- Glycine <-> in the extracellular space. Glycine exchange, no gene assigned.
- Gly-Gln <-> in the extracellular space. EX_gly_gln_e, no gene assigned.
- Gly glu L <-> in the extracellular space. Gly glu L exchange, no gene assigned.
- Gly-Leu <-> in the extracellular space. EX_gly_leu_e, no gene assigned.
- Gly-Met <-> in the extracellular space. Gly-met exchange, no gene assigned.
- Gly-Phe <-> in the extracellular space. Gly-Phe exchange, no gene assigned.
- Gly pro L C7H12N2O3 <-> in the extracellular space. Gly pro L exchange, no gene assigned.
- Gly-Tyr <-> in the extracellular space. Gly-tyr exchange, no gene assigned.
- D-Glyceraldehyde <-> in the extracellular space. D-Glyceraldehyde exchange, no gene assigned.
- Glycine betaine <-> in the extracellular space. Glycine betaine exchange, no gene assigned.
- Glycerol 3-phosphate <-> in the extracellular space. Glycerol 3-phosphate exchange, no gene assigned.
- Glycerol <-> in the extracellular space. Glycerol exchange, no gene assigned.
- L glycinylglutamine <-> in the extracellular space. L glycinylglutamine exchange, no gene assigned.
- L glycinylglutamate <-> in the extracellular space. L glycinylglutamate exchange, no gene assigned.
- Glycylglycine <-> in the extracellular space. Exchange reaction for glycylglycine, no gene assigned.
- Glycine-glycine-glutamine tripeptide <-> in the extracellular space. EX_glyglygln_e, no gene assigned.
- L Glycinylmethionine <-> in the extracellular space. L Glycinylmethionine exchange, no gene assigned.
- Glycylphenylalanine <-> in the extracellular space. Exchange reaction for glycylphenylalaine, no gene assigned.
- L glycinylserine <-> in the extracellular space. L glycinylserine exchange, no gene assigned.
- Oxidized glutathione <-> in the extracellular space. Oxidized glutathione exchange, no gene assigned.
- Reduced glutathione <-> in the extracellular space. Reduced glutathione exchange, no gene assigned.
- Guanine <-> in the extracellular space. Guanine exchange, no gene assigned.
- Hydrogen <-> in the extracellular space. H2 exchange, no gene assigned.
- Hydrogen peroxide <-> in the extracellular space. Hydrogen peroxide exchange, no gene assigned.
- H2O <-> in the extracellular space. H2O exchange, no gene assigned.
- Hydrogen sulfide <-> in the extracellular space. Hydrogen sulfide exchange, no gene assigned.
- H+ <-> in the extracellular space. H+ exchange, no gene assigned.
- Hydroxylamine <-> in the extracellular space. EX_ham_e, no gene assigned.
- Bicarbonate <-> in the extracellular space. EX hco3 LPAREN e RPAREN, no gene assigned.
- Hexanesulfonate <-> in the extracellular space. Hexanesulfonate exchange, no gene assigned.
- 3-[(3aS,4S,5R,7aS)-5-hydroxy-7a-methyl-1-oxo-octahydro-1H-indene-4-carboxylate <-> in the extracellular space. EX_hia_e, no gene assigned.
- L-Histidine <-> in the extracellular space. L-Histidine exchange, no gene assigned.
- L histidinylglycine <-> in the extracellular space. L histidinylglycine exchange, no gene assigned.
- L histidinylhistidine <-> in the extracellular space. L histidinylhistidine exchange, no gene assigned.
- Hydroquinone <-> in the extracellular space. Hydroquinone exchange, no gene assigned.
- Hexanoate (n-C6:0) <-> in the extracellular space. Hexanoate (n-C6:0) exchange, no gene assigned.
- Hypoxanthine <-> in the extracellular space. Hypoxanthine exchange, no gene assigned.
- Isobutyrate <-> in the extracellular space. Isobutyrate exchange, no gene assigned.
- Isobutanol <-> in the extracellular space. EX_ibtol_e, no gene assigned.
- Indole 3 acetaldehyde <-> in the extracellular space. Indole 3 acetaldehyde exchange, no gene assigned.
- L-Isoleucine <-> in the extracellular space. L-Isoleucine exchange, no gene assigned.
- Indole 3 acetate <-> in the extracellular space. EX ind3ac LPAREN e RPAREN, no gene assigned.
- Myo-Inositol <-> in the extracellular space. Myo-Inositol exchange, no gene assigned.
- Isethionic acid <-> in the extracellular space. Isethionic acid exchange, no gene assigned.
- Iron bound extracellular staphyloferrin A <-> in the extracellular space. EX_istfrnA_e, no gene assigned.
- Iron bound extracellular staphyloferrin B <-> in the extracellular space. EX_istfrnB_e, no gene assigned.
- Isethionate <-> in the extracellular space. Isethionate exchange, no gene assigned.
- Potassium <-> in the extracellular space. K+ exchange, no gene assigned.
- L-Lactate <-> in the extracellular space. L-Lactate exchange, no gene assigned.
- Lactose <-> in the extracellular space. Lactose exchange, no gene assigned.
- L-Leucine <-> in the extracellular space. L-Leucine exchange, no gene assigned.
- Leucylleucine <-> in the extracellular space. Exchange reaction for leucylleucine, no gene assigned.
- Lipoate <-> in the extracellular space. Lipoate exchange, no gene assigned.
- Laminaribiose <-> in the extracellular space. Laminaribiose exchange, no gene assigned.
- L-Lysine <-> in the extracellular space. L-Lysine exchange, no gene assigned.
- Lysine-glutamine-glycine tripeptide <-> in the extracellular space. EX_lysglugly_e, no gene assigned.
- Alpha Methyl D glucoside <-> in the extracellular space. Alpha Methyl D glucoside exchange, no gene assigned.
- D-Malate <-> in the extracellular space. D-Malate exchange, no gene assigned.
- L-Malate <-> in the extracellular space. L-Malate exchange, no gene assigned.
- Maltose <-> in the extracellular space. Maltose exchange, no gene assigned.
- Maltoheptaose <-> in the extracellular space. EX malthp LPAREN e RPAREN, no gene assigned.
- Maltohexaose <-> in the extracellular space. Maltohexaose exchange, no gene assigned.
- Maltotriose <-> in the extracellular space. Maltotriose exchange, no gene assigned.
- Maltotetraose <-> in the extracellular space. Maltotetraose exchange, no gene assigned.
- D-Mannose <-> in the extracellular space. D-Mannose exchange, no gene assigned.
- 2(alpha-D-Mannosyl)-D-glycerate <-> in the extracellular space. 2(alpha-D-Mannosyl)-D-glycerate exchange, no gene assigned.
- Mannotetraose <-> in the extracellular space. Mannotetraose exchange, no gene assigned.
- Beta Methylglucoside <-> in the extracellular space. Beta Methylglucoside exchange, no gene assigned.
- Melibiose <-> in the extracellular space. Melibiose exchange, no gene assigned.
- Methanol <-> in the extracellular space. Methanol exchange, no gene assigned.
- Met L ala L C8H16N2O3S <-> in the extracellular space. Met L ala L exchange, no gene assigned.
- D-Methionine <-> in the extracellular space. D-Methionine exchange, no gene assigned.
- L-Methionine <-> in the extracellular space. L-Methionine exchange, no gene assigned.
- L methionine R oxide <-> in the extracellular space. L methionine R oxide exchange, no gene assigned.
- L Methionine S oxide <-> in the extracellular space. L Methionine S oxide exchange, no gene assigned.
- Magnesium <-> in the extracellular space. Mg exchange, no gene assigned.
- S-Methyl-L-methionine <-> in the extracellular space. S-Methyl-L-methionine exchange, no gene assigned.
- Manganese <-> in the extracellular space. Mn2+ exchange, no gene assigned.
- D-Mannitol 1-phosphate <-> in the extracellular space. D-Mannitol 1-phosphate exchange, no gene assigned.
- D-Mannitol <-> in the extracellular space. D-Mannitol exchange, no gene assigned.
- Molybdate <-> in the extracellular space. Molybdate exchange, no gene assigned.
- Methanesulfonate <-> in the extracellular space. Methanesulfonate exchange, no gene assigned.
- Nitrogen <-> in the extracellular space. N2 exchange, no gene assigned.
- Nicotinate <-> in the extracellular space. Nicotinate exchange, no gene assigned.
- Ammonium <-> in the extracellular space. Ammonia exchange, no gene assigned.
- NMN <-> in the extracellular space. NMN exchange, no gene assigned.
- Nitrite <-> in the extracellular space. Nitrite exchange, no gene assigned.
- Nitrate <-> in the extracellular space. Nitrate exchange, no gene assigned.
- O2 <-> in the extracellular space. O2 exchange, no gene assigned.
- Oxaloacetate <-> in the extracellular space. Oxaloacetate exchange (EC 5.3.2.2), no gene assigned.
- Octanoate (n-C8:0) <-> in the extracellular space. Octanoate (n-C8:0) exchange, no gene assigned.
- Orotate <-> in the extracellular space. Orotate exchange, no gene assigned.
- Oxalate <-> in the extracellular space. Oxalate exchange, no gene assigned.
- P-methyltoluene <-> in the extracellular space. EX p xyl LPAREN e RPAREN, no gene assigned.
- Phenylethyl alcohol <-> in the extracellular space. Phenylethyl alcohol exchange, no gene assigned.
- Phenethylamine <-> in the extracellular space. Phenethylamine exchange, no gene assigned.
- Pentanesulfonate <-> in the extracellular space. EX pentso3 LPAREN e RPAREN, no gene assigned.
- L-Phenylalanine <-> in the extracellular space. L-Phenylalanine exchange, no gene assigned.
- Protoheme <-> in the extracellular space. Protoheme exchange, no gene assigned.
- Phosphate <-> in the extracellular space. Phosphate exchange, no gene assigned.
- Pimelate <-> in the extracellular space. EX pime LPAREN e RPAREN, no gene assigned.
- Propionate (n-C3:0) <-> in the extracellular space. Propionate exchange, no gene assigned.
- Propanoyl phosphate <-> in the extracellular space. Propanoyl phosphate exchange, no gene assigned.
- Diphosphate <-> in the extracellular space. Diphosphate exchange, no gene assigned.
- L-Proline <-> in the extracellular space. L-Proline exchange, no gene assigned.
- L-Prolinylglycine <-> in the extracellular space. L-Prolinylglycine exchange, no gene assigned.
- Proline-histidine-glutamine tripeptide <-> in the extracellular space. EX_prohisglu_e, no gene assigned.
- Pentanoate <-> in the extracellular space. Pentanoate exchange, no gene assigned.
- Putrescine <-> in the extracellular space. Putrescine exchange, no gene assigned.
- Pyoverdine P putida specific <-> in the extracellular space. Pyoverdine  P putida specific  exchange, no gene assigned.
- Pyruvate <-> in the extracellular space. Pyruvate exchange, no gene assigned.
- Raffinose <-> in the extracellular space. Raffinose exchange, no gene assigned.
- D-Ribose <-> in the extracellular space. D-Ribose exchange, no gene assigned.
- Riboflavin C17H20N4O6 <-> in the extracellular space. Riboflavin exchange, no gene assigned.
- L-Rhamnose <-> in the extracellular space. L-Rhamnose exchange, no gene assigned.
- Sulfur <-> in the extracellular space. EX s LPAREN e RPAREN, no gene assigned.
- Salicylate <-> in the extracellular space. 4-Hydroxy-benzyl alcohol exchange, no gene assigned.
- Salmochelin-S2 <-> in the extracellular space. Salmochelin-S2 Exchange, no gene assigned.
- Salmochelin-S4-Fe-III <-> in the extracellular space. Salmochelin S4 Fe III exchange, no gene assigned.
- Salmochelin-SX <-> in the extracellular space. Salmochelin SX exchange, no gene assigned.
- Salicin <-> in the extracellular space. Salicin exchange, no gene assigned.
- D-Sorbitol <-> in the extracellular space. D-Sorbitol exchange, no gene assigned.
- Selenate <-> in the extracellular space. Selenate exchange, no gene assigned.
- D-Serine <-> in the extracellular space. D-Serine exchange, no gene assigned.
- L-Serine <-> in the extracellular space. L-Serine exchange, no gene assigned.
- Serine-glutamine-glycine tripeptide <-> in the extracellular space. EX_serglugly_e, no gene assigned.
- Shikimate <-> in the extracellular space. Shikimate exchange, no gene assigned.
- Selenite <-> in the extracellular space. Selenite exchange, no gene assigned.
- Sulfite <-> in the extracellular space. Sulfite exchange, no gene assigned.
- Sulfate <-> in the extracellular space. Sulfate exchange, no gene assigned.
- Spermidine <-> in the extracellular space. Spermidine exchange, no gene assigned.
- Staphyloferrin A <-> in the extracellular space. EX_stfrnA_e, no gene assigned.
- Staphyloferrin B <-> in the extracellular space. EX_stfrnB_e, no gene assigned.
- Succinate <-> in the extracellular space. Succinate exchange, no gene assigned.
- Sucrose <-> in the extracellular space. Sucrose exchange, no gene assigned.
- Sulfoacetate <-> in the extracellular space. Sulfoacetate exchange, no gene assigned.
- Sulfoacetate <-> in the extracellular space. Sulfoacetate exchange, no gene assigned.
- D-Tagaturonate <-> in the extracellular space. EX_tagur_e, no gene assigned.
- Taurine <-> in the extracellular space. Taurine exchange, no gene assigned.
- Thiocyanate <-> in the extracellular space. Thiocyanate exchange, no gene assigned.
- Thiamin <-> in the extracellular space. Thiamin exchange, no gene assigned.
- L-Threonine <-> in the extracellular space. L-Threonine exchange, no gene assigned.
- Thymine <-> in the extracellular space. Thymine exchange, no gene assigned.
- Thymidine <-> in the extracellular space. Thymidine exchange, no gene assigned.
- 2 4 6 Trinitrotoluene <-> in the extracellular space. 2 4 6 Trinitrotoluene exchange, no gene assigned.
- Toluene <-> in the extracellular space. EX tol LPAREN e RPAREN, no gene assigned.
- Trehalose <-> in the extracellular space. Trehalose exchange, no gene assigned.
- L-Tryptophan <-> in the extracellular space. L-Tryptophan exchange, no gene assigned.
- Thiosulfate <-> in the extracellular space. Thiosulfate exchange, no gene assigned.
- Trithionate <-> in the extracellular space. Trithionate Exchange, no gene assigned.
- Tyramine <-> in the extracellular space. Tyramine exchange, no gene assigned.
- L-Tyrosine <-> in the extracellular space. L-Tyrosine exchange, no gene assigned.
- UDP-N-acetyl-3-O-(1-carboxyvinyl)-D-glucosamine <-> in the extracellular space. EX_uaccg_e, no gene assigned.
- Undecaprenyl phosphate <-> in the extracellular space. Undecaprenyl phosphate exchange, no gene assigned.
- Uracil <-> in the extracellular space. Uracil exchange, no gene assigned.
- Urate <-> in the extracellular space. Urate exchange, no gene assigned.
- Uridine <-> in the extracellular space. Uridine exchange, no gene assigned.
- L-Valine <-> in the extracellular space. L-Valine exchange, no gene assigned.
- Vanillin <-> in the extracellular space. EX vanln LPAREN e RPAREN, no gene assigned.
- Vanillate <-> in the extracellular space. EX vanlt LPAREN e RPAREN, no gene assigned.
- Xanthine <-> in the extracellular space. Xanthine exchange, no gene assigned.
- Xylotriose <-> in the extracellular space. Xylotriose exchange, no gene assigned.
- D-Xylose <-> in the extracellular space. D-Xylose exchange, no gene assigned.
- Xylan (4 backbone units, 1 glcur side chain) <-> in the extracellular space. Xylan (4 backbone units, 1 glcur side chain) exchange, no gene assigned.
- Xylan (8 backbone units, 2 glcur side chain) <-> in the extracellular space. Xylan (8 backbone units, 2 glcur side chain) exchange, no gene assigned.
- Xylobiose <-> in the extracellular space. Xylobiose exchange, no gene assigned.
- Zinc <-> in the extracellular space. Zinc exchange, no gene assigned.
- 2-(alpha-Hydroxyethyl)thiamine diphosphate + 2-Oxobutanoate -> (S)-2-Aceto-2-hydroxybutanoate + H+ + Thiamine diphosphate in the cytosol. 2-aceto-2-hydroxybutanoate synthase, encoded by LAMEPOGC_00241.
- 2 H+ + Pyruvate + Thiamine diphosphate -> 2-(alpha-Hydroxyethyl)thiamine diphosphate + CO2 in the cytosol. Pyruvate acetaldehydetransferase (decarboxylating), encoded by LAMEPOGC_00241.
- 2-(alpha-Hydroxyethyl)thiamine diphosphate + Pyruvate -> (S)-2-Acetolactate + H+ + Thiamine diphosphate in the cytosol. Acetolactate synthase, encoded by LAMEPOGC_00241.
- 3'-Phosphoadenylylselenate + Glutaredoxin (reduced) -> Glutaredoxin (oxidized) + 2 H+ + Adenosine 3',5'-bisphosphate + Selenite in the cytosol. Phosphoadenylyl selenate reductase  glutaredoxin, encoded by LAMEPOGC_04158.
- Glutaredoxin (oxidized) + 2 Reduced glutathione -> Glutaredoxin (reduced) + Oxidized glutathione in the cytosol. Glutaredoxin reductase (EC 1.8.4.2), encoded by LAMEPOGC_04158.